# Fatty acid metabolism - Microbacterium sediminis
KEGG pathway msed01212
Organism: Microbacterium sediminis (Prokaryotes > Bacteria > Actinomycetota > Microbacterium)
Derived from the reference map by orthology, which does not show that the pathway is active here.
Class: Pathway map

[beta-Oxidation (module M00087, partly present)]
(1) Palmitoyl-CoA => trans-Hexadec-2-enoyl-CoA. Palmitoyl-CoA + FAD <=> trans-Hexadec-2-enoyl-CoA + FADH2 (R01279, EC 1.3.3.6). Catalysed by acyl-CoA oxidase: E3O41_01660.
(2) trans-Hexadec-2-enoyl-CoA <=> (S)-3-Hydroxyhexadecanoyl-CoA. Reaction R04738. No gene is listed for this step.
(3) (S)-3-Hydroxyhexadecanoyl-CoA <=> 3-Oxopalmitoyl-CoA. Reaction R04737. No gene is listed for this step.
(4) 3-Oxopalmitoyl-CoA <=> Tetradecanoyl-CoA + Acetyl-CoA. Tetradecanoyl-CoA + Acetyl-CoA <=> CoA + 3-Oxopalmitoyl-CoA (R03991, EC 2.3.1.16). Catalysed by acetyl-CoA acyltransferase: E3O41_08345.
(5) Tetradecanoyl-CoA => trans-Tetradec-2-enoyl-CoA. Tetradecanoyl-CoA + FAD <=> trans-Tetradec-2-enoyl-CoA + FADH2 (R03990, EC 1.3.3.6). Catalysed by acyl-CoA oxidase: E3O41_01660.
(6) trans-Tetradec-2-enoyl-CoA <=> (S)-3-Hydroxytetradecanoyl-CoA. Reaction R04740. No gene is listed for this step.
(7) (S)-3-Hydroxytetradecanoyl-CoA <=> 3-Oxotetradecanoyl-CoA. Reaction R04739. No gene is listed for this step.
(8) 3-Oxotetradecanoyl-CoA <=> Lauroyl-CoA + Acetyl-CoA. Lauroyl-CoA + Acetyl-CoA <=> CoA + 3-Oxotetradecanoyl-CoA (R03858, EC 2.3.1.16). Catalysed by acetyl-CoA acyltransferase: E3O41_08345.
(9) Lauroyl-CoA => 2-trans-Dodecenoyl-CoA. Lauroyl-CoA + FAD <=> 2-trans-Dodecenoyl-CoA + FADH2 (R03857, EC 1.3.3.6). Catalysed by acyl-CoA oxidase: E3O41_01660.
(10) 2-trans-Dodecenoyl-CoA <=> (S)-3-Hydroxydodecanoyl-CoA. Reaction R04170. No gene is listed for this step.
(11) (S)-3-Hydroxydodecanoyl-CoA <=> 3-Oxododecanoyl-CoA. Reaction R04741. No gene is listed for this step.
(12) 3-Oxododecanoyl-CoA <=> Decanoyl-CoA + Acetyl-CoA. Decanoyl-CoA + Acetyl-CoA <=> CoA + 3-Oxododecanoyl-CoA (R04742, EC 2.3.1.16). Catalysed by acetyl-CoA acyltransferase: E3O41_08345.
(13) Decanoyl-CoA => trans-Dec-2-enoyl-CoA. Decanoyl-CoA + FAD <=> trans-Dec-2-enoyl-CoA + FADH2 (R04754, EC 1.3.3.6). Catalysed by acyl-CoA oxidase: E3O41_01660.
(14) trans-Dec-2-enoyl-CoA <=> (S)-Hydroxydecanoyl-CoA. Reaction R04744. No gene is listed for this step.
(15) (S)-Hydroxydecanoyl-CoA <=> 3-Oxodecanoyl-CoA. Reaction R04743. No gene is listed for this step.
(16) 3-Oxodecanoyl-CoA <=> Octanoyl-CoA + Acetyl-CoA. Octanoyl-CoA + Acetyl-CoA <=> CoA + 3-Oxodecanoyl-CoA (R03778, EC 2.3.1.16). Catalysed by acetyl-CoA acyltransferase: E3O41_08345.
(17) Octanoyl-CoA => trans-Oct-2-enoyl-CoA. Octanoyl-CoA + FAD <=> trans-Oct-2-enoyl-CoA + FADH2 (R03777, EC 1.3.3.6). Catalysed by acyl-CoA oxidase: E3O41_01660.
(18) trans-Oct-2-enoyl-CoA <=> (S)-3-Hydroxyoctanoyl-CoA. Reaction R04746. No gene is listed for this step.
(19) (S)-3-Hydroxyoctanoyl-CoA <=> 3-Oxooctanoyl-CoA. Reaction R04745. No gene is listed for this step.
(20) 3-Oxooctanoyl-CoA <=> Hexanoyl-CoA + Acetyl-CoA. Hexanoyl-CoA + Acetyl-CoA <=> CoA + 3-Oxooctanoyl-CoA (R04747, EC 2.3.1.16). Catalysed by acetyl-CoA acyltransferase: E3O41_08345.
(21) Hexanoyl-CoA => trans-Hex-2-enoyl-CoA. Hexanoyl-CoA + FAD <=> trans-Hex-2-enoyl-CoA + FADH2 (R04751, EC 1.3.3.6). Catalysed by acyl-CoA oxidase: E3O41_01660.
(22) trans-Hex-2-enoyl-CoA <=> (S)-Hydroxyhexanoyl-CoA. Reaction R04749. No gene is listed for this step.
(23) (S)-Hydroxyhexanoyl-CoA <=> 3-Oxohexanoyl-CoA. Reaction R04748. No gene is listed for this step.
(24) 3-Oxohexanoyl-CoA <=> Butanoyl-CoA + Acetyl-CoA. Acetyl-CoA + Butanoyl-CoA <=> CoA + 3-Oxohexanoyl-CoA (R01177, EC 2.3.1.16, 2.3.1.9). Catalysed by acetyl-CoA C-acetyltransferase: E3O41_08600; acetyl-CoA acyltransferase: E3O41_08345.
(25) Butanoyl-CoA <=> Crotonoyl-CoA. Butanoyl-CoA + FAD <=> FADH2 + Crotonoyl-CoA (R01175, EC 1.3.3.6). Catalysed by acyl-CoA oxidase: E3O41_01660.
(26) Crotonoyl-CoA <=> (S)-3-Hydroxybutanoyl-CoA. Reaction R03026. No gene is listed for this step.
(27) (S)-3-Hydroxybutanoyl-CoA <=> Acetoacetyl-CoA. Reaction R01975. No gene is listed for this step.
(28) Acetoacetyl-CoA <=> Acetyl-CoA. 2 Acetyl-CoA <=> CoA + Acetoacetyl-CoA (R00238, EC 2.3.1.16, 2.3.1.9). Catalysed by acetyl-CoA C-acetyltransferase: E3O41_08600; acetyl-CoA acyltransferase: E3O41_08345.

[Fatty acid biosynthesis, initiation (module M00082, partly present)]
(1) Acetyl-CoA => Malonyl-CoA. ATP + Acetyl-CoA + HCO3- <=> ADP + Orthophosphate + Malonyl-CoA (R00742, EC 6.4.1.2). Catalysed by acetyl-CoA/propionyl-CoA/long-chain acyl-CoA carboxylase, biotin carboxylase, biotin carboxyl carrier protein: E3O41_01430, E3O41_03900.
(2) Malonyl-CoA => Malonyl-[acyl-carrier protein]. Malonyl-CoA + Acyl-carrier protein <=> CoA + Malonyl-[acyl-carrier protein] (R01626, EC 2.3.1.39). Catalysed by [acyl-carrier-protein] S-malonyltransferase: E3O41_06950.
(3) From the substrate of step 1: Acetyl-CoA => Acetyl-[acyl-carrier protein]. Reaction R01624. No gene is listed for this step.
(4) Acetyl-[acyl-carrier protein] + Malonyl-[acyl-carrier protein] => Acetoacetyl-[acp]. Acetyl-[acyl-carrier protein] + Malonyl-[acyl-carrier protein] <=> Acetoacetyl-[acp] + CO2 + Acyl-carrier protein (R04355, EC 2.3.1.179). Catalysed by 3-oxoacyl-[acyl-carrier-protein] synthase II: E3O41_06965.
- Alternative to steps 3-4: Acetyl-CoA + Malonyl-[acyl-carrier protein] => Acetoacetyl-[acp]. Acetyl-CoA + Malonyl-[acyl-carrier protein] <=> Acetoacetyl-[acp] + CoA + CO2 (R10707, EC 2.3.1.180). Catalysed by 3-oxoacyl-[acyl-carrier-protein] synthase III: E3O41_06955.

[Further reactions]
- Acetoacetyl-[acp] => (3R)-3-Hydroxybutanoyl-[acyl-carrier protein]. (3R)-3-Hydroxybutanoyl-[acyl-carrier protein] + NADP+ <=> Acetoacetyl-[acp] + NADPH + H+ (R04533, EC 1.1.1.100). Catalysed by 3-oxoacyl-[acyl-carrier protein] reductase: E3O41_00325, E3O41_08675, E3O41_08680, E3O41_11405.
- Butyryl-[acp] + Malonyl-[acyl-carrier protein] => 3-Oxohexanoyl-[acp]. Butyryl-[acp] + Malonyl-[acyl-carrier protein] <=> 3-Oxohexanoyl-[acp] + CO2 + Acyl-carrier protein (R04952, EC 2.3.1.179). Catalysed by 3-oxoacyl-[acyl-carrier-protein] synthase II: E3O41_06965.
- 3-Oxohexanoyl-[acp] => (3R)-3-Hydroxyhexanoyl-[acyl-carrier protein]. (3R)-3-Hydroxyhexanoyl-[acyl-carrier protein] + NADP+ <=> 3-Oxohexanoyl-[acp] + NADPH + H+ (R04953, EC 1.1.1.100). Catalysed by 3-oxoacyl-[acyl-carrier protein] reductase: E3O41_00325, E3O41_08675, E3O41_08680, E3O41_11405.
- Hexanoyl-[acp] + Malonyl-[acyl-carrier protein] => 3-Oxooctanoyl-[acp]. Hexanoyl-[acp] + Malonyl-[acyl-carrier protein] <=> 3-Oxooctanoyl-[acp] + CO2 + Acyl-carrier protein (R04957, EC 2.3.1.179). Catalysed by 3-oxoacyl-[acyl-carrier-protein] synthase II: E3O41_06965.
- 3-Oxooctanoyl-[acp] => (3R)-3-Hydroxyoctanoyl-[acyl-carrier protein]. (3R)-3-Hydroxyoctanoyl-[acyl-carrier protein] + NADP+ <=> 3-Oxooctanoyl-[acp] + NADPH + H+ (R04536, EC 1.1.1.100). Catalysed by 3-oxoacyl-[acyl-carrier protein] reductase: E3O41_00325, E3O41_08675, E3O41_08680, E3O41_11405.
- Octanoyl-[acp] + Malonyl-[acyl-carrier protein] => 3-Oxodecanoyl-[acp]. Octanoyl-[acp] + Malonyl-[acyl-carrier protein] <=> 3-Oxodecanoyl-[acp] + CO2 + Acyl-carrier protein (R04960, EC 2.3.1.179). Catalysed by 3-oxoacyl-[acyl-carrier-protein] synthase II: E3O41_06965.
- 3-Oxodecanoyl-[acp] => (3R)-3-Hydroxydecanoyl-[acyl-carrier protein]. (3R)-3-Hydroxydecanoyl-[acyl-carrier protein] + NADP+ <=> 3-Oxodecanoyl-[acp] + NADPH (R04534, EC 1.1.1.100). Catalysed by 3-oxoacyl-[acyl-carrier protein] reductase: E3O41_00325, E3O41_08675, E3O41_08680, E3O41_11405.
- Decanoyl-[acp] + Malonyl-[acyl-carrier protein] => 3-Oxododecanoyl-[acp]. Decanoyl-[acp] + Malonyl-[acyl-carrier protein] <=> 3-Oxododecanoyl-[acp] + CO2 + Acyl-carrier protein (R04963, EC 2.3.1.179). Catalysed by 3-oxoacyl-[acyl-carrier-protein] synthase II: E3O41_06965.
- 3-Oxododecanoyl-[acp] => (3R)-3-Hydroxydodecanoyl-[acyl-carrier protein]. (3R)-3-Hydroxydodecanoyl-[acyl-carrier protein] + NADP+ <=> 3-Oxododecanoyl-[acp] + NADPH + H+ (R04964, EC 1.1.1.100). Catalysed by 3-oxoacyl-[acyl-carrier protein] reductase: E3O41_00325, E3O41_08675, E3O41_08680, E3O41_11405.
- Dodecanoyl-[acyl-carrier protein] + Malonyl-[acyl-carrier protein] => 3-Oxotetradecanoyl-[acp]. Dodecanoyl-[acyl-carrier protein] + Malonyl-[acyl-carrier protein] <=> 3-Oxotetradecanoyl-[acp] + CO2 + Acyl-carrier protein (R04726, EC 2.3.1.179). Catalysed by 3-oxoacyl-[acyl-carrier-protein] synthase II: E3O41_06965.
- 3-Oxotetradecanoyl-[acp] => (3R)-3-Hydroxytetradecanoyl-[acyl-carrier protein]. (3R)-3-Hydroxytetradecanoyl-[acyl-carrier protein] + NADP+ <=> 3-Oxotetradecanoyl-[acp] + NADPH + H+ (R04566, EC 1.1.1.100). Catalysed by 3-oxoacyl-[acyl-carrier protein] reductase: E3O41_00325, E3O41_08675, E3O41_08680, E3O41_11405.
- Tetradecanoyl-[acp] + Malonyl-[acyl-carrier protein] => 3-Oxohexadecanoyl-[acp]. Tetradecanoyl-[acp] + Malonyl-[acyl-carrier protein] <=> 3-Oxohexadecanoyl-[acp] + CO2 + Acyl-carrier protein (R04968, EC 2.3.1.179). Catalysed by 3-oxoacyl-[acyl-carrier-protein] synthase II: E3O41_06965.
- 3-Oxohexadecanoyl-[acp] => (3R)-3-Hydroxypalmitoyl-[acyl-carrier protein]. (3R)-3-Hydroxypalmitoyl-[acyl-carrier protein] + NADP+ <=> 3-Oxohexadecanoyl-[acp] + NADPH + H+ (R04543, EC 1.1.1.100). Catalysed by 3-oxoacyl-[acyl-carrier protein] reductase: E3O41_00325, E3O41_08675, E3O41_08680, E3O41_11405.
- (6Z,9Z,12Z,15Z,18Z,21Z)-Tetracosahexaenoyl-CoA => (2E,6Z,9Z,12Z,15Z,18Z,21Z)-Tetracosaheptaenoyl-CoA. (6Z,9Z,12Z,15Z,18Z,21Z)-Tetracosahexaenoyl-CoA + Oxygen <=> (2E,6Z,9Z,12Z,15Z,18Z,21Z)-Tetracosaheptaenoyl-CoA + Hydrogen peroxide (R07934, EC 1.3.3.6). Catalysed by acyl-CoA oxidase: E3O41_01660.
- (6Z,9Z,12Z,15Z,18Z)-Tetracosapentaenoyl-CoA => (2E,6Z,9Z,12Z,15Z,18Z)-Tetracosahexaenoyl-CoA. (6Z,9Z,12Z,15Z,18Z)-Tetracosapentaenoyl-CoA + Oxygen <=> (2E,6Z,9Z,12Z,15Z,18Z)-Tetracosahexaenoyl-CoA + Hydrogen peroxide (R07950, EC 1.3.3.6). Catalysed by acyl-CoA oxidase: E3O41_01660.
- Hexadecanoic acid => Palmitoyl-CoA. ATP + Hexadecanoic acid + CoA <=> AMP + Palmitoyl-CoA + Diphosphate (R01280, EC 6.2.1.3). Catalysed by long-chain-fatty-acid---CoA ligase: E3O41_01405, E3O41_06110, E3O41_09045, E3O41_10850.
- Hexadecanoyl-[acp] => 3-Oxostearoyl-[acp]. Hexadecanoyl-[acp] + Malonyl-[acyl-carrier protein] <=> 3-Oxostearoyl-[acp] + Acyl-carrier protein + CO2 (R07762, EC 2.3.1.179). Catalysed by 3-oxoacyl-[acyl-carrier-protein] synthase II: E3O41_06965.
- 3-Oxostearoyl-[acp] => (3R)-3-Hydroxyoctadecanoyl-[acyl-carrier protein]. 3-Oxostearoyl-[acp] + NADPH + H+ <=> (3R)-3-Hydroxyoctadecanoyl-[acyl-carrier protein] + NADP+ (R07763, EC 1.1.1.100). Catalysed by 3-oxoacyl-[acyl-carrier protein] reductase: E3O41_00325, E3O41_08675, E3O41_08680, E3O41_11405.

[Modules complete in this genome]
- beta-Oxidation, acyl-CoA synthesis (M00086)
